1514105.0 (lanl/friendlyNets): Pantothenate and CoA biosynthesis
Organism: Erysipelothrix larvae
6 reactions and 5 genes.
The model file names no subsystems; reactions are grouped by the subsystem or pathway that their identifiers have in BiGG, VMH, KEGG or MetaCyc, so a group may be only a fragment of its pathway.

1. (R)-4'-Phosphopantothenate:L-cysteine ligase, EC 6.3.2.5
   CTP + L-Cysteine + 4-phosphopantothenate → (R)-4'-Phosphopantothenoyl-L-cysteine + PPi + CMP + 2 H+  (cytosol)
   Genes: WP_067633862.1 or WP_067633865.1

2. N-[(R)-4'-Phosphopantothenoyl]-L-cysteine carboxy-lyase, EC 4.1.1.36
   H+ + (R)-4'-Phosphopantothenoyl-L-cysteine → CO2 + Phosphopantetheine  (cytosol)
   Genes: WP_067633862.1

3. ATP:pantetheine-4'-phosphate adenylyltransferase, EC 2.7.7.3
   Phosphopantetheine + ATP → PPi + Dephospho-CoA  (cytosol)
   Genes: WP_067631586.1

4. (R)-4'-Phosphopantothenate:L-cysteine ligase, EC 6.3.2.5, 6.3.2.51
   ATP + L-Cysteine + 4-phosphopantothenate → PPi + AMP + 2 H+ + (R)-4'-Phosphopantothenoyl-L-cysteine  (cytosol)
   Genes: WP_067633862.1 or WP_067633865.1

5. CoA:apo-[acyl-carrier-protein] pantetheinephosphotransferase, EC 2.7.8.-, 2.7.8.7
   apo-ACP + CoA ⇌ Adenosine 3-5-bisphosphate + ACP  (cytosol)
   Genes: WP_067634061.1

6. (R)-Pantoate:NADP+ 2-oxidoreductase, EC 1.1.1.169
   Pantoate + NADP ⇌ 2-Dehydropantoate + NADPH + H+  (cytosol)
   Genes: WP_067631576.1